One subsystem of 100_or_mb1_mdr_rdr_dp_mb2_lib_bz_fix (JorgeAEP/JorgeEspejel_MasterThesis), a genome-scale metabolic model of an organism or community that the file does not name: 6 reactions and 5 genes.
The model file names no subsystems; reactions are grouped by the subsystem or pathway that their identifiers have in BiGG, VMH, KEGG or MetaCyc, so a group may be only a fragment of its pathway.

1. Se-Adenosylselenohomocysteine hydrolase, EC 3.3.1.1
   H2O + Se-Adenosylselenohomocysteine → Adenosine + Selenohomocysteine  (cytosol)
   Genes: DNMBOK_01107
   MetaNetX MNXR104302

2. Se-Adenosylselenohomocysteine hydrolase, EC 3.3.1.1
   H2O + Se-Adenosylselenohomocysteine ⇌ Adenosine + Selenohomocysteine  (cytosol)
   MetaNetX MNXR104302

3. Selenate adenylyltransferase, EC 2.7.7.4
   ATP + H+ + Selenate → Adenylylselenate + Diphosphate  (cytosol)
   Genes: DNMBOK_01026
   MetaNetX MNXR104310

4. Adenylyl-selenate kinase, EC 2.7.1.25
   Adenylylselenate + ATP → 3'-Phosphoadenylylselenate + ADP + H+  (cytosol)
   Genes: DNMBOK_01026
   MetaNetX MNXR95491

5. O3-Acetyl-L-serine acetate-lyase (adding hydrogen sulfide), cytosol, EC 2.5.1.47
   O-Acetyl-L-serine + Selenide → Acetate + Selenocysteine  (cytosol)
   Genes: DNMBOK_02168
   KEGG R03601; MetaNetX MNXR95414

6. Selenocysteine lyase (nadph)
   NADPH + Selenocysteine → L-Alanine + NADP+ + Selenide  (cytosol)
   Genes: DNMBOK_03487 or DNMBOK_04103
   MetaNetX MNXR104313

Genes: DNMBOK_02168, DNMBOK_01026, DNMBOK_01107, DNMBOK_03487, DNMBOK_04103

Subsystem: Selenoamino acid metabolism